One subsystem of SRR9220645.asm1 (Gibbons-Lab/2021_microbiome_course_data), a genome-scale metabolic model of an organism or community that the file does not name: 9 reactions and 7 genes.
The model file names no subsystems; reactions are grouped by the subsystem or pathway that their identifiers have in BiGG, VMH, KEGG or MetaCyc, so a group may be only a fragment of its pathway.

1. Allantoinase, EC 3.5.2.5
   Allantoin + H2O => Allantoate + H+  (cytosol)
   Genes: k141_29_10

2. Carbamate kinase, EC 2.7.2.2
   ATP + CO2 + Ammonium <=> ADP + Carbamoyl phosphate + 2 H+  (cytosol)
   Genes: k141_99_35

3. Glutamate dehydrogenase (NAD), EC 1.4.1.2, 1.4.1.3, 1.4.1.4
   L-Glutamate + H2O + NAD+ <=> 2-Oxoglutarate + 2 H+ + NADH + Ammonia  (cytosol)
   Genes: k141_178_2

4. Carboxylic acid dissociation
   CO2 + H2O <=> Carbonic acid  (cytosol)
   Genes: k141_29_2

5. NADH:flavorubredoxin oxidoreductase, EC 1.7.1.14
   H+ + NADH + 2 Nitric oxide => H2O + Nitrous oxide + NAD+  (cytosol)
   Genes: k141_48_22 or k141_82_33

6. Nitrite Reductase (NADPH), EC 1.7.1.4
   5 H+ + 3 NADPH + Nitrite => 2 H2O + 3 NADP+ + Ammonium  (cytosol)
   Genes: k141_48_22 or k141_98_8

7. Nitrite reductase (NADH)
   4 H+ + 3 NADH + Nitrite => H2O + 3 NAD+ + Ammonium hydroxide  (cytosol)
   Genes: k141_98_8

8. Nitrite reductase (NADPH), EC 1.7.1.4
   4 H+ + 3 NADPH + Nitrite => H2O + 3 NADP+ + Ammonium hydroxide  (cytosol)
   Genes: k141_98_8

9. Ureidoglycolate hydrolase, EC 3.5.1.116, 3.5.3.19
   H2O + 2 H+ + (-)-Ureidoglycolate => CO2 + Glyoxylate + 2 Ammonium  (cytosol)

Subsystem: Nitrogen metabolism